# Tryptophan metabolism - Rhizobium sp. ACO-34A
KEGG pathway rhia00380
Organism: Rhizobium sp. ACO-34A (Prokaryotes > Bacteria > Alphaproteobacteria > Rhizobium)
The steps and any description are KEGG's general ones. This genome's genes are matched to them by orthology.
Only part of this genome's gene assignments is listed here.
Class: Metabolism > Amino acid metabolism

[Reactions]
- 3-Indoleacetonitrile => (Indol-3-yl)acetamide. (Indol-3-yl)acetamide <=> 3-Indoleacetonitrile + H2O (R04020, EC 4.2.1.84). Catalysed by nitrile hydratase subunit alpha: ACO34A_13435.
- 2-Oxoadipate => Glutaryl-CoA. 2-Oxoadipate + CoA + NAD+ <=> Glutaryl-CoA + CO2 + NADH + H+ (R01933, EC 1.2.1.-). Catalysed by dihydrolipoyl dehydrogenase: ACO34A_10835, ACO34A_21170.
- Acetoacetyl-CoA => Acetyl-CoA. 2 Acetyl-CoA <=> CoA + Acetoacetyl-CoA (R00238, EC 2.3.1.9). Catalysed by acetyl-CoA C-acetyltransferase: ACO34A_29325.
